L-lysine biosynthesis II in Pseudomonas putida KT2440
Subsystem of RA7 (SystemsBioinformatics/pub-data), a genome-scale metabolic model of Pseudomonas putida KT2440. It holds 6 reactions and 11 genes.

1. aspartate semialdehyde dehydrogenase;aspartate-semialdehyde dehydrogenase;aspartate-beta-semialdehyde dehydrogenase (ASPARTATE-SEMIALDEHYDE-DEHYDROGENASE-RXN), EC 1.2.1.11
   L-aspartate-semialdehyde + NADP+ + phosphate ⇌ L-aspartyl-4-phosphate + NADPH + H+  (system)
   Genes: PP_1989 or PP_1992

2. aspartate kinase;aspartokinase (ASPARTATEKIN-RXN), EC 2.7.2.4
   ATP + L-aspartate ⇌ ADP + L-aspartyl-4-phosphate  (system)
   Genes: PP_4473

3. 4-hydroxy-tetrahydrodipicolinate synthase (DIHYDRODIPICSYN-RXN), EC 4.3.3.7
   L-aspartate-semialdehyde + pyruvate → (2S,4S)-4-hydroxy-2,3,4,5-tetrahydrodipicolinate + H+ + H2O  (system)
   Genes: PP_1237 or PP_2036 or PP_2639
   Evidence: PMID 20503968

4. 4-hydroxy-tetrahydrodipicolinate reductase (RXN-14014), EC 1.17.1.8
   (2S,4S)-4-hydroxy-2,3,4,5-tetrahydrodipicolinate + NADPH + H+ → (S)-2,3,4,5-tetrahydrodipicolinate + NADP+ + H2O  (system)
   Genes: PP_4725
   Evidence: PMID 4378965

5. diaminopimelate epimerase (DIAMINOPIMEPIM-RXN), EC 5.1.1.7
   L,L-diaminopimelate ⇌ meso-diaminopimelate  (system)
   Genes: PP_3790 or PP_5228

6. diaminopimelate decarboxylase (DIAMINOPIMDECARB-RXN), EC 4.1.1.20
   meso-diaminopimelate + H+ → CO2 + L-lysine  (system)
   Genes: PP_2077 or PP_5227

Genes: PP_1989, PP_1992, PP_2077, PP_5227, PP_4473, PP_4725, PP_1237, PP_2036, PP_2639, PP_3790, PP_5228